One subsystem of AGORA 1.03 Enterobacter asburiae LF7a, a genome-scale metabolic model of Enterobacter asburiae LF7a: 13 reactions and 19 genes.

1. 2-Hydroxybutyrate:NAD+ Oxidoreductase, EC 1.1.1.27
   2-Hydroxybutyrate + NAD+ <-> 2-Oxobutanoate + H+ + NADH  (cytosol)
   Genes: g.27062.CDS.2156 or g.27062.CDS.127

2. 2-Oxobutanoate formate lyase, EC 2.3.1, 2.3.1.54
   2-Oxobutanoate + CoA -> Formate + Propanoyl-CoA  (cytosol)
   Genes: (g.27062.CDS.4326 or g.27062.CDS.1478 or g.27062.CDS.1668 or g.27062.CDS.3262 or g.27062.CDS.3352) or g.27062.CDS.3262

3. 2-Methylcitrate Synthase, EC 2.3.3.5
   H2O + Oxaloacetate + Propanoyl-CoA -> 2-methylcitrate(3-) + CoA + H+  (cytosol)
   Genes: g.27062.CDS.199

4. Phosphate acetyltransferase, EC 2.3.1.222, 2.3.1.8
   phosphate + Propanoyl-CoA -> CoA + Propanoyl phosphate  (cytosol)
   Genes: g.27062.CDS.3015

5. Propionate kinase, EC 2.7.2.15
   ADP + Propanoyl phosphate <-> ATP + propionate  (cytosol)
   Genes: (g.27062.CDS.3881 or g.27062.CDS.3053) or g.27062.CDS.3881 or g.27062.CDS.3881

6. Acetate Coenzyme A Ligase (ADP-Forming), EC 6.2.1.13
   ATP + CoA + propionate -> ADP + phosphate + Propanoyl-CoA  (cytosol)
   Genes: unknown gene and g.27062.CDS.891

7. S 2 Methyl 3 oxopropanoyl CoA pyruvate carboxyltransferase
   (S)-methylmalonyl-CoA(5-) + pyruvate <-> Oxaloacetate + Propanoyl-CoA  (cytosol)
   Genes: g.27062.CDS.255

8. Malonyl CoA pyruvate carboxytransferase
   Malonyl-CoA + pyruvate <-> Acetyl-CoA + Oxaloacetate  (cytosol)
   Genes: g.27062.CDS.255

9. 3-Hydroxypropionate Dehydrogenase, EC 1.1.1.59
   3-hydroxypropionate + NAD+ <-> H+ + 3-oxopropanoate + NADH  (cytosol)
   Genes: g.27062.CDS.2994

10. 3-Oxopropanoate:NADP+ oxidoreductase (decarboxylating, CoA-acetylating)
   CoA + 3-oxopropanoate + NADP+ <-> H+ + Malonyl-CoA + NADPH  (cytosol)
   Genes: g.27062.CDS.4079 or g.27062.CDS.3152

11. Acetoacetyl Coenzyme A:Acetate Coa-Transferase, EC 6.2.1.16
   acetoacetate + ATP + CoA -> Acetoacetyl-CoA + AMP + Diphosphate  (cytosol)
   Genes: g.27062.CDS.2671 and unknown gene

12. 2-Methylisocitrate Dehydratase, EC 4.2.1.99
   (Z)-but-2-ene-1,2,3-tricarboxylate + H2O <-> (2S,3R)-3-hydroxybutane-1,2,3-tricarboxylate  (cytosol)
   Genes: g.27062.CDS.2791

13. methylmalonyl-CoA epimerase, EC 5.1.99.1
   (R)-methylmalonyl-CoA(5-) <-> (S)-methylmalonyl-CoA(5-)  (cytosol)
   Genes: g.27062.CDS.1944

Genes: g.27062.CDS.2156, g.27062.CDS.127, g.27062.CDS.2994, g.27062.CDS.2671, g.27062.CDS.891, g.27062.CDS.255, g.27062.CDS.199, g.27062.CDS.2791, g.27062.CDS.1944, g.27062.CDS.4079, g.27062.CDS.3152, g.27062.CDS.4326, g.27062.CDS.1478, g.27062.CDS.1668, g.27062.CDS.3262, g.27062.CDS.3352, g.27062.CDS.3881, g.27062.CDS.3053, g.27062.CDS.3015

Subsystem: Propanoate metabolism